A KEGG organism pathway
Organism: Neorhizobium sp. NCHU2750 (Prokaryotes > Bacteria > Alphaproteobacteria > Neorhizobium)
Projected from a reference pathway through KEGG orthologs, so not all of it need apply to this organism.

[Reaction sequence 1 (genes listed for only part of it)]
1. L-Glutamate => 4-Aminobutanoate. Reaction R00261. No gene is listed for this step.
2. 4-Aminobutanoate <=> Succinate semialdehyde. 4-Aminobutanoate + Pyruvate <=> Succinate semialdehyde + L-Alanine (R10178, EC 2.6.1.96). Catalysed by 4-aminobutyrate---pyruvate transaminase: NCHU2750_32320, NCHU2750_35590, NCHU2750_54570.
3. Succinate semialdehyde => Succinate. Succinate semialdehyde + NAD+ + H2O <=> Succinate + NADH + H+ (R00713, EC 1.2.1.16). Catalysed by succinate-semialdehyde dehydrogenase / glutarate-semialdehyde dehydrogenase: gabD (NCHU2750_41320), gabD (NCHU2750_30030). Alternatively: Succinate semialdehyde + NADP+ + H2O <=> Succinate + NADPH + H+ (R00714, EC 1.2.1.16, 1.2.1.79). Catalysed by succinate-semialdehyde dehydrogenase / glutarate-semialdehyde dehydrogenase: gabD.

[Further reactions]
  L-Glutamate <=> Ammonia + 2-Oxoglutarate. L-Glutamate + NAD+ + H2O <=> 2-Oxoglutarate + Ammonia + NADH + H+ (R00243, EC 1.4.1.2). Catalysed by glutamate dehydrogenase: gdh (NCHU2750_37000).
  L-Glutamate <=> Ammonia + 2-Oxoglutarate. L-Glutamate + NADP+ + H2O <=> 2-Oxoglutarate + Ammonia + NADPH + H+ (R00248, EC 1.4.1.13). Catalysed by glutamate synthase (NADPH) large chain: gltB (NCHU2750_50270), gltB (NCHU2750_27790); glutamate synthase (NADPH) small chain: gltD (NCHU2750_27770).
  L-Glutamine + 2-Oxoglutarate => L-Glutamate. 2 L-Glutamate + NADP+ <=> L-Glutamine + 2-Oxoglutarate + NADPH + H+ (R00114, EC 1.4.1.13). Catalysed by glutamate synthase (NADPH) large chain: gltB; glutamate synthase (NADPH) small chain: gltD.
  L-Glutamate => L-Glutamine. ATP + L-Glutamate + Ammonia <=> ADP + Orthophosphate + L-Glutamine (R00253, EC 6.3.1.2). Catalysed by glutamine synthetase: glnA (NCHU2750_08840), glnA (NCHU2750_17570), glnA (NCHU2750_25390), glnA (NCHU2750_03100), glnA (NCHU2750_03380), glnA (NCHU2750_11960).
  L-Glutamine => Ammonia + L-Glutamate. L-Glutamine + H2O <=> L-Glutamate + Ammonia (R00256, EC 3.5.1.2, 6.3.5.5). Catalysed by glutaminase: glsA (NCHU2750_38440); carbamoyl-phosphate synthase large subunit: carB (NCHU2750_22350); carbamoyl-phosphate synthase small subunit: carA (NCHU2750_22290); phosphoribosylformylglycinamidine synthase subunit PurQ / glutaminase: purQ (NCHU2750_18620).
  L-Glutamine => Carbamoyl phosphate. 2 ATP + L-Glutamine + HCO3- + H2O <=> 2 ADP + Orthophosphate + L-Glutamate + Carbamoyl phosphate (R00575, EC 6.3.5.5). Catalysed by carbamoyl-phosphate synthase large subunit: carB; carbamoyl-phosphate synthase small subunit: carA.
  L-Glutamine => D-Glucosamine 6-phosphate. L-Glutamine + D-Fructose 6-phosphate <=> L-Glutamate + D-Glucosamine 6-phosphate (R00768, EC 2.6.1.16). Catalysed by glutamine---fructose-6-phosphate transaminase (isomerizing): glmS (NCHU2750_18790), glmS (NCHU2750_38530).
  L-Glutamine => 5-Phosphoribosylamine. 5-Phosphoribosylamine + Diphosphate + L-Glutamate <=> L-Glutamine + 5-Phospho-alpha-D-ribose 1-diphosphate + H2O (R01072, EC 2.4.2.14). Catalysed by amidophosphoribosyltransferase: purF (NCHU2750_09870).
  (S)-1-Pyrroline-5-carboxylate <=> L-Glutamate. (S)-1-Pyrroline-5-carboxylate + NAD+ + 2 H2O <=> L-Glutamate + NADH + H+ (R00707, EC 1.2.1.88). Catalysed by RHH-type transcriptional regulator, proline utilization regulon repressor / proline dehydrogenase / delta 1-pyrroline-5-carboxylate dehydrogenase: putA (NCHU2750_41740).
  (S)-1-Pyrroline-5-carboxylate <=> L-Glutamate. (S)-1-Pyrroline-5-carboxylate + NADP+ + 2 H2O <=> L-Glutamate + NADPH + H+ (R00708, EC 1.2.1.88). Catalysed by RHH-type transcriptional regulator, proline utilization regulon repressor / proline dehydrogenase / delta 1-pyrroline-5-carboxylate dehydrogenase: putA.
  Pyruvate => L-Alanine. L-Alanine + NAD+ + H2O <=> Pyruvate + Ammonia + NADH + H+ (R00396, EC 1.4.1.1). Catalysed by alanine dehydrogenase: ald (NCHU2750_14460).
  L-Aspartate <=> Oxaloacetate. L-Aspartate + 2-Oxoglutarate <=> Oxaloacetate + L-Glutamate (R00355, EC 2.6.1.1). Catalysed by aspartate aminotransferase: aatA (NCHU2750_43690), aatA (NCHU2750_22600), NCHU2750_47130.
  L-Aspartate <=> L-Asparagine. ATP + L-Aspartate + L-Glutamine + H2O <=> AMP + Diphosphate + L-Asparagine + L-Glutamate (R00578, EC 6.3.5.4). Catalysed by asparagine synthase (glutamine-hydrolysing): asnB (NCHU2750_30570).
  L-Aspartate => N6-(1,2-Dicarboxyethyl)-AMP. GTP + IMP + L-Aspartate <=> GDP + Orthophosphate + N6-(1,2-Dicarboxyethyl)-AMP (R01135, EC 6.3.4.4). Catalysed by adenylosuccinate synthase: purA (NCHU2750_26180), purA (NCHU2750_03840).
  N6-(1,2-Dicarboxyethyl)-AMP => Fumarate. N6-(1,2-Dicarboxyethyl)-AMP <=> Fumarate + AMP (R01083, EC 4.3.2.2). Catalysed by adenylosuccinate lyase: purB (NCHU2750_18560).
  L-Aspartate => N-Carbamoyl-L-aspartate. Carbamoyl phosphate + L-Aspartate <=> Orthophosphate + N-Carbamoyl-L-aspartate (R01397, EC 2.1.3.2). Catalysed by aspartate carbamoyltransferase catalytic subunit: pyrB (NCHU2750_13180).
  L-Aspartate => N-(L-Arginino)succinate. ATP + L-Citrulline + L-Aspartate <=> AMP + Diphosphate + N-(L-Arginino)succinate (R01954, EC 6.3.4.5). Catalysed by argininosuccinate synthase: argG (NCHU2750_34540).
  N-(L-Arginino)succinate => Fumarate. N-(L-Arginino)succinate <=> Fumarate + L-Arginine (R01086, EC 4.3.2.1). Catalysed by argininosuccinate lyase: argH (NCHU2750_33370), argH (NCHU2750_45390).

The pathway described above: Alanine, aspartate and glutamate metabolism - Neorhizobium sp. NCHU2750
KEGG pathway nen00250
Class: Metabolism > Amino acid metabolism
